One subsystem of 1123523.3 (emmamglass/PATHGENN), a genome-scale metabolic model of Staphylococcus aureus subsp. aureus 11819-97: 3 reactions and 4 genes.
The model file names no subsystems; reactions are grouped by the subsystem or pathway that their identifiers have in BiGG, VMH, KEGG or MetaCyc, so a group may be only a fragment of its pathway.
The model names genes by KEGG entries, such as sam:MW2231. These are probably homologs, not this organism's own genes.

- Inositol 1-phosphate + H2O -> L-Inositol + Phosphate in the cytosol. 1D-myo-Inositol 1-phosphate phosphohydrolase (EC 3.1.3.25), encoded by sam:MW2231 or sam:MW0990.
- Inositol 4-phosphate + H2O -> Phosphate + L-Inositol in the cytosol. 1D-myo-Inositol 4-phosphate phosphohydrolase (EC 3.1.3.25), encoded by sam:MW2231 or sam:MW0990.
- (+)-chiro-inositol + NAD <-> (2R,3R,4S,5S,6R)-2,3,4,5,6-pentahydroxycyclohexanone + NADH + H+ in the cytosol. D-Chiro-Inositol:Nad+ Oxidoreductase (EC 1.1.1.18, 1.1.1.369), encoded by pswu:SY83_02090 or muh:HYN43_022425.

Subsystem: Inositol phosphate metabolism